Transport, periplasmatic in Neisseria sicca ATCC 29256 (part 1 of 2)
Subsystem of AGORA2 Neisseria sicca ATCC 29256, a genome-scale metabolic model of Neisseria sicca ATCC 29256, version 2.01. It holds 228 reactions.
Reactions are grouped by the subsystem they have in other AGORA2 strains.

reaction | equation | compartment | EC | gene rule | PMID
26DAP_Mtex: meso-2,6-Diaminoheptanedioate diffusion extracellular to periplasm | meso-2,6-Diaminoheptanedioate [extracellular] <-> meso-2,6-Diaminoheptanedioate [periplasm] | several | - | - | -
DAPabcpp: M-diaminopimelic acid ABC transport, periplasmatic | meso-2,6-Diaminoheptanedioate [periplasm] + ATP [cytoplasm] + H2O [cytoplasm] -> meso-2,6-Diaminoheptanedioate [cytoplasm] + ADP [cytoplasm] + H+ [cytoplasm] + phosphate [cytoplasm] | several | - | - | -
7A_CZPtex: 7-Aminoclonazepam diffusion extracellular to periplasm | 7-Aminoclonazepam [extracellular] <-> 7-Aminoclonazepam [periplasm] | several | - | - | -
t7ACZPpp: 7-Aminoclonazepam transport, reversible, hypothetical reaction, periplasmatic | 7-Aminoclonazepam [periplasm] <-> 7-Aminoclonazepam [cytoplasm] | several | - | - | -
ACGAMtex: N-acetyl-D-glucosamine diffusion extracellular to periplasm | N-acetyl-D-glucosamine [extracellular] <-> N-acetyl-D-glucosamine [periplasm] | several | - | - | -
ACGAptspp: N-Acetyl-D-glucosamine transport via PEP:Pyr PTS, periplasmatic | N-acetyl-D-glucosamine [periplasm] + Phosphoenolpyruvate [cytoplasm] -> N-acetyl-D-glucosamine 6-phosphate(2-) [cytoplasm] + Pyruvate [cytoplasm] | several | - | - | -
ACtex: acetate diffusion extracellular to periplasm | Acetate [extracellular] <-> Acetate [periplasm] | several | - | - | -
ACtrpp: acetate transporter, periplasmatic | Acetate [periplasm] <-> Acetate [cytoplasm] | several | - | - | -
ADOCBLtex: Adenosylcobalamin diffusion extracellular to periplasm | Adenosylcobalamin [extracellular] <-> Adenosylcobalamin [periplasm] | several | - | - | -
ADOCBLabcpp: Adenosylcobalamin transport via ABC system, periplasmatic | Adenosylcobalamin [periplasm] + ATP [cytoplasm] + H2O [cytoplasm] -> Adenosylcobalamin [cytoplasm] + ADP [cytoplasm] + H+ [cytoplasm] + phosphate [cytoplasm] | several | - | - | -
AKGtex: 2-Oxoglutarate diffusion extracellular to periplasm | 2-Oxoglutarate [extracellular] <-> 2-Oxoglutarate [periplasm] | several | - | - | -
AKGt2rpp: 2-oxoglutarate reversible transport via symport, periplasmatic | 2-Oxoglutarate [periplasm] + H+ [periplasm] <-> 2-Oxoglutarate [cytoplasm] + H+ [cytoplasm] | several | - | - | -
ALAASPtex: L-alanyl-L-aspartate diffusion extracellular to periplasm | L-alanyl-L-aspartate [extracellular] <-> L-alanyl-L-aspartate [periplasm] | several | - | - | -
ALAASPabcpp: L-alanyl-L-aspartate transport via ABC system, periplasmatic | L-alanyl-L-aspartate [periplasm] + ATP [cytoplasm] + H2O [cytoplasm] -> ADP [cytoplasm] + L-alanyl-L-aspartate [cytoplasm] + H+ [cytoplasm] + phosphate [cytoplasm] | several | - | - | -
ALAGLNtex: L-alanyl-L-glutamine diffusion extracellular to periplasm | L-alanyl-L-glutamine [extracellular] <-> L-alanyl-L-glutamine [periplasm] | several | - | - | -
ALAGLNabcpp: L-alanyl-L-glutamine transport via ABC system, periplasmatic | L-alanyl-L-glutamine [periplasm] + ATP [cytoplasm] + H2O [cytoplasm] -> ADP [cytoplasm] + L-alanyl-L-glutamine [cytoplasm] + H+ [cytoplasm] + phosphate [cytoplasm] | several | - | - | -
ALAGLUtex: L-alanyl-L-glutamate diffusion extracellular to periplasm | L-alanyl-L-glutamate [extracellular] <-> L-alanyl-L-glutamate [periplasm] | several | - | - | -
ALAGLUabcpp: L-alanyl-L-glutamate transport via ABC system, periplasmatic | L-alanyl-L-glutamate [periplasm] + ATP [cytoplasm] + H2O [cytoplasm] -> ADP [cytoplasm] + L-alanyl-L-glutamate [cytoplasm] + H+ [cytoplasm] + phosphate [cytoplasm] | several | - | - | -
ALAGLYtex: L-alanylglycine diffusion extracellular to periplasm | L-alanylglycine [extracellular] <-> L-alanylglycine [periplasm] | several | - | - | -
ALAGLYabcpp: L-alanylglycine transport via ABC system, periplasmatic | L-alanylglycine [periplasm] + ATP [cytoplasm] + H2O [cytoplasm] -> ADP [cytoplasm] + L-alanylglycine [cytoplasm] + H+ [cytoplasm] + phosphate [cytoplasm] | several | - | - | -
ALAHIStex: L-alanyl-L-histidine diffusion extracellular to periplasm | L-alanyl-L-histidine [extracellular] <-> L-alanyl-L-histidine [periplasm] | several | - | - | -
ALAHISabcpp: L-alanyl-L-histidine transport via ABC system, periplasmatic | L-alanyl-L-histidine [periplasm] + ATP [cytoplasm] + H2O [cytoplasm] -> ADP [cytoplasm] + L-alanyl-L-histidine [cytoplasm] + H+ [cytoplasm] + phosphate [cytoplasm] | several | - | - | -
ALALEUtex: L-alanyl-L-leucine diffusion extracellular to periplasm | L-alanyl-L-leucine [extracellular] <-> L-alanyl-L-leucine [periplasm] | several | - | - | -
ALALEUabcpp: L-alanyl-L-leucine transport via ABC system, periplasmatic | L-alanyl-L-leucine [periplasm] + ATP [cytoplasm] + H2O [cytoplasm] -> ADP [cytoplasm] + L-alanyl-L-leucine [cytoplasm] + H+ [cytoplasm] + phosphate [cytoplasm] | several | - | - | -
ALATHRtex: L-alanyl-L-threonine diffusion extracellular to periplasm | L-alanyl-L-threonine [extracellular] <-> L-alanyl-L-threonine [periplasm] | several | - | - | -
ALATHRabcpp: L-alanyl-L-threonine transport via ABC system, periplasmatic | L-alanyl-L-threonine [periplasm] + ATP [cytoplasm] + H2O [cytoplasm] -> ADP [cytoplasm] + L-alanyl-L-threonine [cytoplasm] + H+ [cytoplasm] + phosphate [cytoplasm] | several | - | - | -
ALA_Ltex: L-alanine diffusion extracellular to periplasm | L-alanine [extracellular] <-> L-alanine [periplasm] | several | - | - | -
ALAt4rpp: Alanine-Sodium symporter, periplasmatic | L-alanine [periplasm] + Sodium [periplasm] <-> L-alanine [cytoplasm] + Sodium [cytoplasm] | several | - | - | -
ANZPtex: 7-Amino Nitrozepam diffusion extracellular to periplasm | 7-Amino Nitrozepam [extracellular] <-> 7-Amino Nitrozepam [periplasm] | several | - | - | -
tANZPpp: 7-Amino Nitrozepam transport, reversible, hypothetical reaction, periplasmatic | 7-Amino Nitrozepam [periplasm] <-> 7-Amino Nitrozepam [cytoplasm] | several | - | - | -
ARBTtex: Arbutin diffusion extracellular to periplasm | Arbutin [extracellular] <-> Arbutin [periplasm] | several | - | - | -
ARBTptspp: arbutin transport via PEP:Pyr PTS, periplasmatic | Arbutin [periplasm] + Phosphoenolpyruvate [cytoplasm] -> Arbutin 6-phosphate [cytoplasm] + Pyruvate [cytoplasm] | several | - | - | -
ASN_Ltex: L-asparagine diffusion extracellular to periplasm | L-asparagine [extracellular] <-> L-asparagine [periplasm] | several | - | - | -
ASNt2rpp: L-asparagine reversible transport via proton symport, periplasmatic | L-asparagine [periplasm] + H+ [periplasm] <-> L-asparagine [cytoplasm] + H+ [cytoplasm] | several | - | - | -
ASP_Ltex: L-aspartate diffusion extracellular to periplasm | L-aspartate [extracellular] <-> L-aspartate [periplasm] | several | - | - | -
ASPt2rpp: L-aspartate reversible transport via proton symport, periplasmatic | L-aspartate [periplasm] + H+ [periplasm] <-> L-aspartate [cytoplasm] + H+ [cytoplasm] | several | - | - | -
CA2tex: calcium(2+) diffusion extracellular to periplasm | calcium(2+) [extracellular] <-> calcium(2+) [periplasm] | several | 3.6.3.8 | - | -
CAt4ipp: Calcium transport via proton antiport, irreversible, periplasmatic | calcium(2+) [periplasm] + H+ [cytoplasm] -> calcium(2+) [cytoplasm] + H+ [periplasm] | several | - | - | -
CBL1tex: Cob(I)alamin diffusion extracellular to periplasm | Cob(I)alamin [extracellular] <-> Cob(I)alamin [periplasm] | several | - | - | -
CBL1abcpp: Cob(1)alamin transport via ABC system, periplasmatic | ATP [cytoplasm] + Cob(I)alamin [periplasm] + H2O [cytoplasm] -> ADP [cytoplasm] + Cob(I)alamin [cytoplasm] + H+ [cytoplasm] + phosphate [cytoplasm] | several | 3.6.3.33 | - | -
CBL2tex: Cob(II)alamin diffusion extracellular to periplasm | Cob(II)alamin [extracellular] <-> Cob(II)alamin [periplasm] | several | - | - | -
CBL2abcpp: Cob(II)alamin transport via ABC system, periplasmatic | ATP [cytoplasm] + Cob(II)alamin [periplasm] + H2O [cytoplasm] -> ADP [cytoplasm] + Cob(II)alamin [cytoplasm] + H+ [cytoplasm] + phosphate [cytoplasm] | several | - | - | -
CD2tex: Cadmium diffusion extracellular to periplasm | Cadmium [extracellular] <-> Cadmium [periplasm] | several | - | - | -
CD2t6rpp: cadmium transport out via antiport, reversible, periplasmatic | Cadmium [cytoplasm] + H+ [periplasm] + potassium [periplasm] <-> Cadmium [periplasm] + H+ [cytoplasm] + potassium [cytoplasm] | several | - | - | -
Kt1rpp: potassium transport via uniport reversible (facilitated diffusion), periplasmatic | potassium [periplasm] <-> potassium [cytoplasm] | several | - | - | -
Kt3pp: potassium proton antiporter irreversible, periplasmatic | H+ [periplasm] + potassium [cytoplasm] -> H+ [cytoplasm] + potassium [periplasm] | several | - | - | -
Ktex: potassium diffusion extracellular to periplasm | potassium [extracellular] <-> potassium [periplasm] | several | - | - | -
ZN2t4pp: ZN2t4, periplasmatic | H+ [periplasm] + potassium [periplasm] + Zinc [cytoplasm] <-> H+ [cytoplasm] + potassium [cytoplasm] + Zinc [periplasm] | several | - | - | -
ZN2tex: Zinc diffusion extracellular to periplasm | Zinc [extracellular] <-> Zinc [periplasm] | several | - | - | -
ZNabcpp: zinc transport via ABC system, periplasmatic | ATP [cytoplasm] + H2O [cytoplasm] + Zinc [periplasm] -> ADP [cytoplasm] + H+ [cytoplasm] + phosphate [cytoplasm] + Zinc [cytoplasm] | several | 3.6.3.5 | - | -
CGLYtex: L-cysteinylglycine diffusion extracellular to periplasm | L-cysteinylglycine [extracellular] <-> L-cysteinylglycine [periplasm] | several | - | - | -
CGLYabcpp: L-cysteinylglycine transport via ABC system, periplasmatic | ATP [cytoplasm] + L-cysteinylglycine [periplasm] + H2O [cytoplasm] -> ADP [cytoplasm] + L-cysteinylglycine [cytoplasm] + H+ [cytoplasm] + phosphate [cytoplasm] | several | - | - | -
CHLPHNCLtex: Chloramphenicol diffusion extracellular to periplasm | Chloramphenicol [extracellular] <-> Chloramphenicol [periplasm] | several | - | - | -
tCAPpp: Chloramphenicol transport, reversible, hypothetical reaction, periplasmatic | Chloramphenicol [periplasm] <-> Chloramphenicol [cytoplasm] | several | - | - | -
CHOLtex: Choline diffusion extracellular to periplasm | Choline [extracellular] <-> Choline [periplasm] | several | - | - | -
CHLt2rpp: choline transport via proton symport, reversible, periplasmatic | Choline [periplasm] + H+ [periplasm] <-> Choline [cytoplasm] + H+ [cytoplasm] | several | - | - | -
CITtex: Citrate diffusion extracellular to periplasm | Citrate [extracellular] <-> Citrate [periplasm] | several | - | - | -
FEDCabcpp: iron (III) dicitrate transport via ABC system, periplasmatic | ATP [cytoplasm] + 2 Citrate [periplasm] + Fe3+ [periplasm] + H2O [cytoplasm] -> ADP [cytoplasm] + 2 Citrate [cytoplasm] + Fe3+ [cytoplasm] + H+ [cytoplasm] + phosphate [cytoplasm] | several | - | - | -
CLtex: Chloride diffusion extracellular to periplasm | Chloride [extracellular] <-> Chloride [periplasm] | several | - | - | -
r2137pp: Major Facilitator(MFS) TCDB:2.A.1.14.6, periplasmatic | Chloride [periplasm] <-> Chloride [cytoplasm] | several | - | - | -
CO2tex: carbon dioxide diffusion extracellular to periplasm | CO2 [extracellular] <-> CO2 [periplasm] | several | - | - | -
CO2tpp: CO2 Transporter via Diffusion, periplasmatic | CO2 [periplasm] <-> CO2 [cytoplasm] | several | - | - | -
COBALT2tex: Co2+ diffusion extracellular to periplasm | Co2+ [extracellular] <-> Co2+ [periplasm] | several | - | - | -
COBALTt5pp: cobalt transport in/out via permease (no H+), periplasmatic | Co2+ [cytoplasm] <-> Co2+ [periplasm] | several | - | - | -
CU2tex: Cu2+ diffusion extracellular to periplasm | Cu2+ [extracellular] <-> Cu2+ [periplasm] | several | - | - | -
Cuabcpp: Copper transport via ABC system, periplasmatic | ATP [cytoplasm] + Cu2+ [periplasm] + H2O [cytoplasm] -> ADP [cytoplasm] + Cu2+ [cytoplasm] + H+ [cytoplasm] + phosphate [cytoplasm] | several | - | - | -
Cut1pp: Copper export via ATPase, periplasmatic | ATP [cytoplasm] + Cu2+ [cytoplasm] + H2O [cytoplasm] -> ADP [cytoplasm] + Cu2+ [periplasm] + H+ [cytoplasm] + phosphate [cytoplasm] | several | - | - | -
CZPtex: Clonazepam diffusion extracellular to periplasm | Clonazepam [extracellular] <-> Clonazepam [periplasm] | several | - | - | -
tCZPpp: Clonazepam transport, reversible, hypothetical reaction, periplasmatic | Clonazepam [periplasm] <-> Clonazepam [cytoplasm] | several | - | - | -
FE2tex: Fe2+ diffusion extracellular to periplasm | Fe2+ [extracellular] <-> Fe2+ [periplasm] | several | - | - | -
FE2abcpp: iron (II) transport via ABC system, periplasmatic | ATP [cytoplasm] + Fe2+ [periplasm] + H2O [cytoplasm] -> ADP [cytoplasm] + Fe2+ [cytoplasm] + H+ [cytoplasm] + phosphate [cytoplasm] | several | - | - | -
FE3tex: Fe3+ diffusion extracellular to periplasm | Fe3+ [extracellular] <-> Fe3+ [periplasm] | several | - | - | -
FE3abcpp: iron (III) transport via ABC system, periplasmatic | ATP [cytoplasm] + Fe3+ [periplasm] + H2O [cytoplasm] -> ADP [cytoplasm] + Fe3+ [cytoplasm] + H+ [cytoplasm] + phosphate [cytoplasm] | several | 3.6.3.30 | - | -
FE3t4pp: iron III transport, periplasmatic | Fe3+ [periplasm] -> Fe3+ [cytoplasm] | several | - | - | -
FECRMtex: Ferrichrome diffusion extracellular to periplasm | Ferrichrome [extracellular] <-> Ferrichrome [periplasm] | several | - | - | -
FECRMabcpp: Ferrichrome transport via ABC module, periplasmatic | ATP [cytoplasm] + Ferrichrome [periplasm] + H2O [cytoplasm] -> ADP [cytoplasm] + Ferrichrome [cytoplasm] + H+ [cytoplasm] + phosphate [cytoplasm] | several | 3.6.3.34 | - | -
FOLtex: Folate diffusion extracellular to periplasm | Folate [extracellular] <-> Folate [periplasm] | several | - | - | -
FOLtpp: FOLt, periplasmatic | Folate [periplasm] + H+ [periplasm] <-> Folate [cytoplasm] + H+ [cytoplasm] | several | - | - | -
FORtex: Formate diffusion extracellular to periplasm | Formate [extracellular] <-> Formate [periplasm] | several | - | - | -
FORt2rpp: formate transport in via proton symport, periplasmatic | Formate [periplasm] + H+ [periplasm] <-> Formate [cytoplasm] + H+ [cytoplasm] | several | - | - | -
FRUtex: D-Fructose diffusion extracellular to periplasm | D-Fructose [extracellular] <-> D-Fructose [periplasm] | several | - | - | -
FRUptspp: D-fructose transport via PEP:Pyr PTS, periplasmatic | D-Fructose [periplasm] + Phosphoenolpyruvate [cytoplasm] -> D-Fructose 1-phosphate [cytoplasm] + Pyruvate [cytoplasm] | several | - | - | -
FUMtex: Fumarate diffusion extracellular to periplasm | Fumarate [extracellular] <-> Fumarate [periplasm] | several | - | - | -
FUMt2rpp: fumarate reversible transport via symport, periplasmatic | Fumarate [periplasm] + H+ [periplasm] <-> Fumarate [cytoplasm] + H+ [cytoplasm] | several | - | - | -
GALTtex: galactitol diffusion extracellular to periplasm | galactitol [extracellular] <-> galactitol [periplasm] | several | - | - | -
GALTptspp: Galactitol transport via PEP:Pyr PTS, periplasmatic | galactitol [periplasm] + Phosphoenolpyruvate [cytoplasm] -> Galactitol 1-phosphate [cytoplasm] + Pyruvate [cytoplasm] | several | - | - | -
GALtex: D-Galactose diffusion extracellular to periplasm | D-Galactose [extracellular] <-> D-Galactose [periplasm] | several | - | - | -
GALt2_2pp: D-Galactose Transport via Proton Symport, periplasmatic | D-Galactose [periplasm] + 2 H+ [periplasm] <-> D-Galactose [cytoplasm] + 2 H+ [cytoplasm] | several | - | - | -
GAMtex: D-Glucosamine diffusion extracellular to periplasm | D-Glucosamine [extracellular] <-> D-Glucosamine [periplasm] | several | - | - | -
GAMptspp: D-glucosamine transport via PEP:Pyr PTS, periplasmatic | D-Glucosamine [periplasm] + Phosphoenolpyruvate [cytoplasm] -> D-Glucosamine 6-phosphate [cytoplasm] + Pyruvate [cytoplasm] | several | - | - | -
GLC_Dtex: D-glucose diffusion extracellular to periplasm | D-glucose [extracellular] <-> D-glucose [periplasm] | several | - | - | -
GLCabcpp: D-glucose transport via ABC system, periplasmatic | ATP [cytoplasm] + D-glucose [periplasm] + H2O [cytoplasm] -> ADP [cytoplasm] + D-glucose [cytoplasm] + H+ [cytoplasm] + phosphate [cytoplasm] | several | 3.6.3.17 | - | -
GLCptspp: D-glucose transport via PEP:Pyr PTS, periplasmatic | D-glucose [periplasm] + Phosphoenolpyruvate [cytoplasm] -> D-Glucose 6-phosphate [cytoplasm] + Pyruvate [cytoplasm] | several | - | - | -
GLCt2pp: D-glucose transport in via proton symport, periplasmatic | D-glucose [periplasm] + H+ [periplasm] -> D-glucose [cytoplasm] + H+ [cytoplasm] | several | - | - | -
GLN_Ltex: L-glutamine diffusion extracellular to periplasm | L-glutamine [extracellular] <-> L-glutamine [periplasm] | several | - | - | -
GLNabcpp: L-glutamine transport via ABC system, periplasmatic | ATP [cytoplasm] + L-glutamine [periplasm] + H2O [cytoplasm] -> ADP [cytoplasm] + L-glutamine [cytoplasm] + H+ [cytoplasm] + phosphate [cytoplasm] | several | 3.6.3.21 | - | -
GLU_Ltex: L-glutamate diffusion extracellular to periplasm | L-glutamate [extracellular] <-> L-glutamate [periplasm] | several | - | - | -
GLUt4rpp: Na+/glutamate symport (reversible), periplasmatic | L-glutamate [periplasm] + Sodium [periplasm] <-> L-glutamate [cytoplasm] + Sodium [cytoplasm] | several | - | - | -
GLYASNtex: Glycyl-L-asparagine diffusion extracellular to periplasm | Glycyl-L-asparagine [extracellular] <-> Glycyl-L-asparagine [periplasm] | several | - | - | -
GLYASNabcpp: Glycyl-L-asparagine transport via ABC system, periplasmatic | ATP [cytoplasm] + Glycyl-L-asparagine [periplasm] + H2O [cytoplasm] -> ADP [cytoplasm] + Glycyl-L-asparagine [cytoplasm] + H+ [cytoplasm] + phosphate [cytoplasm] | several | - | - | -
GLYASPtex: Glycyl-L-aspartate diffusion extracellular to periplasm | Glycyl-L-aspartate [extracellular] <-> Glycyl-L-aspartate [periplasm] | several | - | - | -
GLYASPabcpp: Glycyl-L-aspartate transport via ABC system, periplasmatic | ATP [cytoplasm] + Glycyl-L-aspartate [periplasm] + H2O [cytoplasm] -> ADP [cytoplasm] + Glycyl-L-aspartate [cytoplasm] + H+ [cytoplasm] + phosphate [cytoplasm] | several | - | - | -
GLYBtex: glycine betaine diffusion extracellular to periplasm | glycine betaine [extracellular] <-> glycine betaine [periplasm] | several | - | - | -
GLYBabcpp: Glycine betaine transport via ABC system, periplasmatic | ATP [cytoplasm] + glycine betaine [periplasm] + H2O [cytoplasm] -> ADP [cytoplasm] + glycine betaine [cytoplasm] + H+ [cytoplasm] + phosphate [cytoplasm] | several | - | - | -
GLYCYStex: Gly-Cys diffusion extracellular to periplasm | Gly-Cys [extracellular] <-> Gly-Cys [periplasm] | several | - | - | -
GLYCYSabcpp: Gly-Cys ABC transporter, periplasmatic | ATP [cytoplasm] + Gly-Cys [periplasm] + H2O [cytoplasm] -> ADP [cytoplasm] + Gly-Cys [cytoplasm] + H+ [cytoplasm] + phosphate [cytoplasm] | several | - | - | -
GLYGLNtex: Glycyl-L-glutamine diffusion extracellular to periplasm | Glycyl-L-glutamine [extracellular] <-> Glycyl-L-glutamine [periplasm] | several | - | - | -
GLYGLNabcpp: Glycyl-L-glutamine transport via ABC system, periplasmatic | ATP [cytoplasm] + Glycyl-L-glutamine [periplasm] + H2O [cytoplasm] -> ADP [cytoplasm] + Glycyl-L-glutamine [cytoplasm] + H+ [cytoplasm] + phosphate [cytoplasm] | several | - | - | -
GLYGLUtex: Glycyl-L-glutamate diffusion extracellular to periplasm | Glycyl-L-glutamate [extracellular] <-> Glycyl-L-glutamate [periplasm] | several | - | - | -
GLYGLUabcpp: Glycyl-L-glutamate transport via ABC system, periplasmatic | ATP [cytoplasm] + Glycyl-L-glutamate [periplasm] + H2O [cytoplasm] -> ADP [cytoplasm] + Glycyl-L-glutamate [cytoplasm] + H+ [cytoplasm] + phosphate [cytoplasm] | several | - | - | -
GLYLEUtex: Glycylleucine diffusion extracellular to periplasm | Glycylleucine [extracellular] <-> Glycylleucine [periplasm] | several | - | - | -
GLYLEUPEPT1tcpp: Transport of Glycylleucine by the Apical Pept1 Amino Acid Transporters, periplasmatic | Glycylleucine [periplasm] + H+ [periplasm] -> Glycylleucine [cytoplasm] + H+ [cytoplasm] | several | - | - | -